One subsystem of Path2Models BMID000000141366, a genome-scale metabolic model of Staphylococcus saprophyticus subsp. saprophyticus (strain ATCC 15305 / DSM 20229): 15 reactions and 14 genes.
The model assigns no subsystems; reactions are grouped by the KEGG pathway of their KEGG reaction, so a group may be only a fragment of its pathway. Arrows are two-way because the pipeline did not curate directions.

1. alpha-D-Glucose 6-phosphate ketol-isomerase, EC 5.3.1.9
   beta-D-fructofuranose 6-phosphate(2-) <=> alpha-D-glucose 6-phosphate(2-)  (intracellular)
   Genes: SSP_RS09110 [SSP1813]

2. alpha-D-Glucose 1-phosphate 1,6-phosphomutase, EC 5.4.2.10, 5.4.2.2, 5.4.2.5, 5.4.2.6, 5.4.2.8
   alpha-D-glucose 6-phosphate(2-) <=> alpha-D-glucose 1-phosphate(2-)  (intracellular)
   Genes: SSP_RS08730 [SSP1737]

3. UTP:alpha-D-glucose-1-phosphate uridylyltransferase, EC 2.7.7.9
   H(+) + diphosphate(3-) + UDP-D-glucose(2-) <=> H(+) + UTP (3-) + alpha-D-glucose 1-phosphate(2-)  (intracellular)
   Genes: galU [SSP0059] or galU [SSP2021]

4. ATP:alpha-D-glucose 6-phosphotransferase, EC 2.7.1.1, 2.7.1.2
   H(+) + alpha-D-glucose 6-phosphate(2-) + ADP <=> ATP + alpha-D-glucose  (intracellular)
   Genes: SSP_RS06150 [SSP1209]

5. sucrose alpha-glucohydrolase, EC 3.2.1.20, 3.2.1.21, 3.2.1.22, 3.2.1.26, 3.2.1.48
   sucrose + H2O <=> beta-D-fructofuranose + alpha-D-glucose  (intracellular)
   Genes: SSP_RS06345 [SSP1246] or SSP_RS04165 [SSP0837]

6. maltose glucohydrolase, EC 3.2.1.20
   maltose + H2O <=> 2 alpha-D-glucose  (intracellular)
   Genes: SSP_RS06345 [SSP1246]

7. alpha-D-Glucose 6-phosphate phosphohydrolase, EC 3.1.3.9
   H2O + alpha-D-glucose 6-phosphate(2-) <=> phosphate + alpha-D-glucose  (intracellular)
   Genes: SSP_RS06150 [SSP1209]

8. ATP:D-fructose 6-phosphotransferase, EC 2.7.1.1, 2.7.1.4
   H(+) + ADP + beta-D-fructofuranose 6-phosphate(2-) <=> beta-D-fructofuranose + ATP  (intracellular)
   Genes: SSP_RS04170 [SSP0838]

9. Sucrose 6-phosphate fructohydrolase, EC 3.2.1.26, 3.2.1.-
   H2O + Sucrose 6-phosphate <=> beta-D-fructofuranose + alpha-D-glucose 6-phosphate(2-)  (intracellular)
   Genes: SSP_RS04165 [SSP0837]

10. UDP-glucose:NAD+ 6-oxidoreductase, EC 1.1.1.22
   H2O + UDP-D-glucose(2-) + 2 NAD(+) <=> 3 H(+) + 2 NADH(2-) + UDP-alpha-D-glucuronate(3-)  (intracellular)
   Genes: SSP_RS00345 [SSP0068]

11. protein-Npi-phospho-L-histidine:sugar phosphotransferase, EC 2.7.1.69
   2 H(+) + Sucrose 6-phosphate + Protein histidine <=> sucrose + Protein N(pi)-phospho-L-histidine  (intracellular)
   Genes: SSP_RS02490 [SSP0512] or SSP_RS02890 [SSP0594]

12. R02780, EC 2.7.1.69
   2 H(+) + alpha,alpha-trehalose 6-phosphate(2-) + Protein histidine <=> alpha,alpha-trehalose + Protein N(pi)-phospho-L-histidine  (intracellular)
   Genes: SSP_RS06700 [SSP1317] or treP [SSP2282]

13. Protein-N(pai)-phosphohistidine:sugar N(pai)-phosphotransferase, EC 2.7.1.69
   2 H(+) + maltose 6'-phosphate(2-) + Protein histidine <=> maltose + Protein N(pi)-phospho-L-histidine  (intracellular)
   Genes: ptsG [SSP0234] or SSP_RS06700 [SSP1317]

14. 1,4-alpha-D-Glucan:1,4-alpha-D-glucan 4-alpha-D-glycosyltransferase, EC 2.4.1.25
   maltose <=> D-glucopyranose + linear maltodextrin  (intracellular)
   Genes: SSP_RS06345 [SSP1246]

15. alpha,alpha-Trehalose-6-phosphate phosphoglucohydrolase, EC 3.2.1.122, 3.2.1.93
   H2O + alpha,alpha-trehalose 6-phosphate(2-) <=> D-glucopyranose + beta-D-glucose 6-phosphate(2-)  (intracellular)
   Genes: treC [SSP2281]

Genes: SSP_RS09110, SSP_RS08730, SSP_RS06150, galU, SSP_RS00345, SSP_RS04170, SSP_RS04165, SSP_RS06345, SSP_RS02490, SSP_RS02890, treC, SSP_RS06700, treP, ptsG

Subsystem: Starch and sucrose metabolism